One subsystem of lane122s000528_shovill (franciscozorrilla/soil_auxo), a genome-scale metabolic model of an organism or community that the file does not name: 11 reactions and 14 genes.
The model file names no subsystems; reactions are grouped by the subsystem or pathway that their identifiers have in BiGG, VMH, KEGG or MetaCyc, so a group may be only a fragment of its pathway.

1. Alkaline phosphatase  Dihydroneopterin, EC 3.1.3.1
   2-Amino-4-hydroxy-6-(erythro-1,2,3-trihydroxypropyl)dihydropteridine triphosphate + 3 H2O → Dihydroneopterin + 2 H+ + 3 Phosphate  (cytosol)
   Genes: contig00001_983 or contig00004_18
   KEGG R04620; MetaNetX MNXR139295

2. Folate reductase, EC 1.5.1.3
   Folate + NADPH + H+ → 7,8-Dihydrofolate + NADP+  (cytosol)
   Genes: contig00002_177
   Rhea 31103, 31104; KEGG R02236; MetaNetX MNXR97400

3. Aminomethyltransferase, EC 2.1.2.10
   5-Formyltetrahydrofolate + H+ → H2O + 5,10-Methenyltetrahydrofolate  (cytosol)
   Genes: contig00002_491
   Rhea 34767, 34768; KEGG R02300; MetaNetX MNXR99614

4. Methenyltetrahydrofolate cyclohydrolase, EC 1.5.1.15, 3.5.4.9
   H2O + 5,10-Methenyltetrahydrofolate ⇌ 10-Formyltetrahydrofolate + H+  (cytosol)
   Genes: contig00002_432
   Rhea 23700, 23701; KEGG R01655; MetaNetX MNXR101748

5. Formyltetrahydrofolate deformylase, EC 3.5.1.10
   10-Formyltetrahydrofolate + H2O → Formate + H+ + 5,6,7,8-Tetrahydrofolate  (cytosol)
   Genes: contig00001_602
   Rhea 19833, 19834; KEGG R00944; MetaNetX MNXR99669

6. Glycine Cleavage System, EC 1.4.4.2, 1.8.1.4, 2.1.2.10
   Glycine + NAD+ + 5,6,7,8-Tetrahydrofolate → CO2 + 5,10-Methylenetetrahydrofolate + NADH + Ammonium  (cytosol)
   Genes: contig00002_456 and contig00002_458
   Rhea 27758, 27759; KEGG R01221; MetaNetX MNXR100330

7. Methylenetetrahydrofolate dehydrogenase (NADP), EC 1.5.1.5
   5,10-Methylenetetrahydrofolate + NADP+ ⇌ 5,10-Methenyltetrahydrofolate + NADPH  (cytosol)
   Genes: contig00002_432
   Rhea 22812, 22813; KEGG R01220; MetaNetX MNXR101749

8. 5 10 methylenetetrahydrofolatereductase  NADPH, EC 1.5.1.20
   2 H+ + 5,10-Methylenetetrahydrofolate + NADPH → 5-Methyltetrahydrofolate + NADP+  (cytosol)
   Genes: contig00001_829
   Rhea 19817, 19818; KEGG R01224; MetaNetX MNXR101752

9. Glycolaldehyde dehydrogenase, EC 1.2.1.21
   Glycolaldehyde + H2O + NAD+ → Glycolate + 2 H+ + NADH  (cytosol)
   Genes: contig00002_106 or contig00005_134 or contig00005_238
   Rhea 20001, 20002; KEGG R01333; MetaNetX MNXR100060

10. 2-amino-4-hydroxy-6-hydroxymethyldihydropteridine diphosphokinase
   2 Amino 4 hydroxy 6 hydroxymethyl 7 8 dihydropteridine + ATP → 2 Amino 4 hydroxy 6 hydroxymethyl 7 8 dihydropteridine diphosphate + AMP + H+  (cytosol)
   Genes: contig00008_4
   MetaNetX MNXR138523

11. Dihydropteroate synthase, EC 2.5.1.15
   2 Amino 4 hydroxy 6 hydroxymethyl 7 8 dihydropteridine diphosphate + 4-Aminobenzoate → Dihydropteroate + Diphosphate  (cytosol)
   Genes: contig00008_6
   MetaNetX MNXR143108

Genes: contig00001_983, contig00004_18, contig00008_6, contig00002_177, contig00002_491, contig00001_602, contig00002_106, contig00005_134, contig00005_238, contig00002_456, contig00002_458, contig00008_4, contig00002_432, contig00001_829

Subsystem: Folate Metabolism